Glycerolipid metabolism - Streptococcus pyogenes MGAS10750 (serotype M4)
KEGG pathway spi00561
Organism: Streptococcus pyogenes MGAS10750 (serotype M4) (Prokaryotes > Bacteria > Bacilli > Streptococcus)
The steps and any description are KEGG's general ones. This genome's genes are matched to them by orthology.
Class: Metabolism > Lipid metabolism

Reactions
* 1-Acyl-sn-glycerol 3-phosphate => Phosphatidate. Phosphatidate + CoA <=> 1-Acyl-sn-glycerol 3-phosphate + Acyl-CoA (R02241, EC 2.3.1.51). Catalysed by 1-acyl-sn-glycerol-3-phosphate acyltransferase: MGAS10750_Spy1257.
* Glycerol => sn-Glycerol 3-phosphate. ATP + Glycerol <=> ADP + sn-Glycerol 3-phosphate (R00847, EC 2.7.1.30). Catalysed by glycerol kinase: glpK (MGAS10750_Spy1492).
* Acyl phosphate + sn-Glycerol 3-phosphate => 1-Acyl-sn-glycerol 3-phosphate. Acyl phosphate + sn-Glycerol 3-phosphate <=> 1-Acyl-sn-glycerol 3-phosphate + Orthophosphate (R12241, EC 2.3.1.275). Catalysed by acyl phosphate:glycerol-3-phosphate acyltransferase: MGAS10750_Spy0802.
* 1,2-Diacyl-sn-glycerol => Phosphatidate. ATP + 1,2-Diacyl-sn-glycerol <=> ADP + Phosphatidate (R02240, EC 2.7.1.107). Catalysed by diacylglycerol kinase (ATP): MGAS10750_Spy0656.
* Diglucosyldiacylglycerol => Glycerophosphoglycoglycerolipid. Phosphatidylglycerol + Diglucosyldiacylglycerol <=> 1,2-Diacyl-sn-glycerol + Glycerophosphoglycoglycerolipid (R05081, EC 2.7.8.20). Catalysed by lipoteichoic acid synthase: MGAS10750_Spy0709.
* 1,2-Diacyl-sn-glycerol => 1,2-Diacyl-3-alpha-D-glucosyl-sn-glycerol. UDP-glucose + 1,2-Diacyl-sn-glycerol <=> UDP + 1,2-Diacyl-3-alpha-D-glucosyl-sn-glycerol (R10850, EC 2.4.1.337). Catalysed by 1,2-diacylglycerol 3-alpha-glucosyltransferase: MGAS10750_Spy0439.
* 1,2-Diacyl-3-alpha-D-glucosyl-sn-glycerol => alpha-Kojibiosyldiacylglycerol. UDP-glucose + 1,2-Diacyl-3-alpha-D-glucosyl-sn-glycerol <=> UDP + alpha-Kojibiosyldiacylglycerol (R05164, EC 2.4.1.208). Catalysed by 1,2-diacylglycerol-3-alpha-glucose alpha-1,2-glucosyltransferase: MGAS10750_Spy0438.
* alpha-Kojibiosyldiacylglycerol => Glycerophosphoglycoglycerolipid. Phosphatidylglycerol + alpha-Kojibiosyldiacylglycerol <=> 1,2-Diacyl-sn-glycerol + Glycerophosphoglycoglycerolipid (R10849, EC 2.7.8.20). Catalysed by lipoteichoic acid synthase: MGAS10750_Spy0709.
* Glycerol <=> Glycerone. Glycerol + NAD+ <=> Glycerone + NADH + H+ (R01034, EC 1.1.1.6). Catalysed by glycerol dehydrogenase: gldA (MGAS10750_Spy1835).
* Glycerone => Glycerone phosphate. Phosphoenolpyruvate + Glycerone <=> Pyruvate + Glycerone phosphate (R01012, EC 2.7.1.121). Catalysed by phosphoenolpyruvate---glycerone phosphotransferase subunit DhaK: MGAS10750_Spy0447; phosphoenolpyruvate---glycerone phosphotransferase subunit DhaL: MGAS10750_Spy0448; phosphoenolpyruvate---glycerone phosphotransferase subunit DhaM: MGAS10750_Spy0449.
* D-Glycerate => 2-Phospho-D-glycerate. D-Glycerate + ATP <=> 2-Phospho-D-glycerate + ADP (R08572, EC 2.7.1.165). Catalysed by glycerate 2-kinase: MGAS10750_Spy1675.
* Acyl-[acyl-carrier protein] => Acyl phosphate. Acyl-[acyl-carrier protein] + Orthophosphate <=> Acyl phosphate + Acyl-carrier protein (R12240, EC 2.3.1.274). Catalysed by phosphate acyltransferase: plsX (MGAS10750_Spy0020).
